# DNA replication - Lactobacillus helveticus R0052
KEGG pathway lhr03030
Organism: Lactobacillus helveticus R0052 (Prokaryotes > Bacteria > Bacilli > Lactobacillus)
The steps and any description are KEGG's general ones. This genome's genes are matched to them by orthology.
Class: Genetic Information Processing > Replication and repair

Genes:
  R0052_09590: DNA polymerase III [K02342; EC 2.7.7.7]
  R0052_08160: DNA polymerase III alpha chain [K02342; EC 2.7.7.7]
  R0052_06790: DNA polymerase III, alpha subunit [K02337; EC 2.7.7.7]
  R0052_04760: DNA polymerase III, alpha subunit (type) [K03763; EC 2.7.7.7]
  R0052_02020: DNA polymerase III subunits gamma and tau [K02343; EC 2.7.7.7]
  R0052_02055: DNA polymerase III, delta subunit [K02341; EC 2.7.7.7]
  R0052_07465: DNA polymerase III, delta subunit [K02340; EC 2.7.7.7]
  R0052_00010: DNA polymerase III subunit beta [K02338; EC 2.7.7.7]
  R0052_00065: replicative DNA helicase DnaB1 [K02314; EC 5.6.2.3]
  R0052_05070: DNA primase [K02316; EC 2.7.7.101]
  R0052_00040: single-stranded DNA-binding protein [K03111]
  R0052_00730: putative ribonuclease [K03469; EC 3.1.26.4]
  rnhB (R0052_06670): ribonuclease HII [K03470; EC 3.1.26.4]
  R0052_03345: DNA polymerase I [K02335; EC 2.7.7.7]
